Microbial metabolism in diverse environments - Flavobacterium faecale (part 1 of 2)
KEGG pathway ffa01120
Organism: Flavobacterium faecale (Prokaryotes > Bacteria > Bacteroidota > Flavobacterium)
Genes are placed on KEGG's reference pathway by orthology. The organism may not use every step.
Class: Pathway map

Pentose phosphate pathway, non-oxidative phase, fructose-6P => ribose-5P (module M00007, complete in this genome)
Step 1: D-Fructose 6-phosphate + D-Glyceraldehyde 3-phosphate <=> D-Erythrose 4-phosphate + D-Xylulose 5-phosphate (R01067, EC 2.2.1.1). Catalysed by transketolase: FFWV33_10745, FFWV33_10750, FFWV33_17780, FFWV33_17785.
Step 2: D-Erythrose 4-phosphate + D-Fructose 6-phosphate <=> Sedoheptulose 7-phosphate + D-Glyceraldehyde 3-phosphate. Sedoheptulose 7-phosphate + D-Glyceraldehyde 3-phosphate <=> D-Erythrose 4-phosphate + D-Fructose 6-phosphate (R08575, EC 2.2.1.2). Catalysed by transaldolase: FFWV33_12560, FFWV33_17790.
Step 3: Sedoheptulose 7-phosphate + D-Glyceraldehyde 3-phosphate <=> D-Ribose 5-phosphate + D-Xylulose 5-phosphate (R01641, EC 2.2.1.1). Catalysed by transketolase: FFWV33_10745, FFWV33_10750, FFWV33_17780, FFWV33_17785.
Step 4: D-Xylulose 5-phosphate <=> D-Ribulose 5-phosphate. D-Ribulose 5-phosphate <=> D-Xylulose 5-phosphate (R01529, EC 5.1.3.1). Catalysed by ribulose-phosphate 3-epimerase: FFWV33_00945.
Step 5: D-Ribulose 5-phosphate <=> D-Ribose 5-phosphate. D-Ribose 5-phosphate <=> D-Ribulose 5-phosphate (R01056, EC 5.3.1.6). Catalysed by ribose 5-phosphate isomerase B: FFWV33_04515.

Galacturonate degradation, bacteria, galacturonate => pyruvate + glyceraldehyde-3P (module M00631, complete in this genome)
Step 1: D-Galacturonate <=> D-Tagaturonate (R01983, EC 5.3.1.12). Catalysed by glucuronate isomerase: FFWV33_16030.
Step 2: D-Tagaturonate <=> D-Altronate. D-Altronate + NAD+ <=> D-Tagaturonate + NADH + H+ (R02555, EC 1.1.1.58). Catalysed by tagaturonate reductase: FFWV33_14355.
Step 3: D-Altronate <=> 2-Dehydro-3-deoxy-D-gluconate. D-Altronate <=> 2-Dehydro-3-deoxy-D-gluconate + H2O (R01540, EC 4.2.1.7). Catalysed by altronate hydrolase: FFWV33_14360.
Step 4: 2-Dehydro-3-deoxy-D-gluconate <=> 2-Dehydro-3-deoxy-6-phospho-D-gluconate. ATP + 2-Dehydro-3-deoxy-D-gluconate <=> ADP + 2-Dehydro-3-deoxy-6-phospho-D-gluconate (R01541, EC 2.7.1.45). Catalysed by 2-dehydro-3-deoxygluconokinase: FFWV33_03515.
Step 5: 2-Dehydro-3-deoxy-6-phospho-D-gluconate <=> Pyruvate + D-Glyceraldehyde 3-phosphate. 2-Dehydro-3-deoxy-6-phospho-D-gluconate <=> D-Glyceraldehyde 3-phosphate + Pyruvate (R05605, EC 4.1.2.14). Catalysed by 2-dehydro-3-deoxyphosphogluconate aldolase / (4S)-4-hydroxy-2-oxoglutarate aldolase: FFWV33_03510, FFWV33_17875.

Phosphate acetyltransferase-acetate kinase pathway, acetyl-CoA => acetate (module M00579, complete in this genome)
Step 1: Acetyl-CoA <=> Acetyl phosphate. Acetyl-CoA + Orthophosphate <=> CoA + Acetyl phosphate (R00230, EC 2.3.1.8). Catalysed by phosphate acetyltransferase: FFWV33_16165.
Step 2: Acetyl phosphate <=> Acetate. ATP + Acetate <=> ADP + Acetyl phosphate (R00315, EC 2.7.2.1). Catalysed by acetate kinase: FFWV33_16160.

CAM (Crassulacean acid metabolism), dark (module M00168, complete in this genome)
Step 1: Phosphoenolpyruvate + CO2 <=> Oxaloacetate. Orthophosphate + Oxaloacetate <=> H2O + Phosphoenolpyruvate + CO2 (R00345, EC 4.1.1.31). Catalysed by phosphoenolpyruvate carboxylase: FFWV33_14065.
Step 2: Oxaloacetate <=> (S)-Malate. (S)-Malate + NAD+ <=> Oxaloacetate + NADH + H+ (R00342, EC 1.1.1.37). Catalysed by malate dehydrogenase: FFWV33_11585.

Reductive pentose phosphate cycle (Calvin cycle) (module M00165, partly present)
Step 1: CO2 + D-Ribulose 1,5-bisphosphate <=> 3-Phospho-D-glycerate. Reaction R00024. No gene is listed for this step.
Step 2: 3-Phospho-D-glycerate <=> 3-Phospho-D-glyceroyl phosphate. ATP + 3-Phospho-D-glycerate <=> ADP + 3-Phospho-D-glyceroyl phosphate (R01512, EC 2.7.2.3). Catalysed by phosphoglycerate kinase: FFWV33_04740.
Step 3: 3-Phospho-D-glyceroyl phosphate <=> D-Glyceraldehyde 3-phosphate. D-Glyceraldehyde 3-phosphate + Orthophosphate + NAD+ <=> 3-Phospho-D-glyceroyl phosphate + NADH + H+ (R01061, EC 1.2.1.12). Catalysed by glyceraldehyde 3-phosphate dehydrogenase (phosphorylating): FFWV33_08460, FFWV33_12380, FFWV33_14985.
Step 4: D-Glyceraldehyde 3-phosphate <=> Glycerone phosphate (R01015, EC 5.3.1.1). Catalysed by triosephosphate isomerase (TIM): FFWV33_12950.
Step 5: D-Glyceraldehyde 3-phosphate + Glycerone phosphate <=> D-Fructose 1,6-bisphosphate. D-Fructose 1,6-bisphosphate <=> Glycerone phosphate + D-Glyceraldehyde 3-phosphate (R01068, EC 4.1.2.13). Catalysed by fructose-bisphosphate aldolase, class I: FFWV33_04855; fructose-bisphosphate aldolase, class II: FFWV33_06625.
Step 6: D-Fructose 1,6-bisphosphate <=> D-Fructose 6-phosphate. D-Fructose 1,6-bisphosphate + H2O <=> D-Fructose 6-phosphate + Orthophosphate (R00762, EC 3.1.3.11). Catalysed by fructose-1,6-bisphosphatase I: FFWV33_06170.
Step 7: D-Fructose 6-phosphate + D-Glyceraldehyde 3-phosphate <=> D-Erythrose 4-phosphate + D-Xylulose 5-phosphate. Reaction R01067 (FFWV33_10745, FFWV33_10750, FFWV33_17780, FFWV33_17785), as in step 1 of module M00007.
Step 8: D-Erythrose 4-phosphate + Glycerone phosphate <=> Sedoheptulose 1,7-bisphosphate. Sedoheptulose 1,7-bisphosphate <=> Glycerone phosphate + D-Erythrose 4-phosphate (R01829, EC 4.1.2.13). Catalysed by fructose-bisphosphate aldolase, class I: FFWV33_04855; fructose-bisphosphate aldolase, class II: FFWV33_06625.
Step 9: From the product of step 7: D-Erythrose 4-phosphate + D-Fructose 6-phosphate <=> Sedoheptulose 7-phosphate + D-Glyceraldehyde 3-phosphate. Reaction R08575 (FFWV33_12560, FFWV33_17790), as in step 2 of module M00007.
Step 10: From the product of step 8: Sedoheptulose 1,7-bisphosphate <=> Sedoheptulose 7-phosphate. Reaction R01845. No gene is listed for this step.
Step 11: Sedoheptulose 7-phosphate + D-Glyceraldehyde 3-phosphate <=> D-Ribose 5-phosphate + D-Xylulose 5-phosphate. Reaction R01641 (FFWV33_10745, FFWV33_10750, FFWV33_17780, FFWV33_17785), as in step 3 of module M00007.
Step 12: D-Ribose 5-phosphate <=> D-Ribulose 5-phosphate. Reaction R01056 (FFWV33_04515), as in step 5 of module M00007.
Step 13: From the product of step 11: D-Xylulose 5-phosphate <=> D-Ribulose 5-phosphate. Reaction R01529 (FFWV33_00945), as in step 4 of module M00007.
Step 14: D-Ribulose 5-phosphate <=> D-Ribulose 1,5-bisphosphate. Reaction R01523. No gene is listed for this step.

Pentose phosphate pathway (Pentose phosphate cycle) (module M00004, partly present)
Step 1: beta-D-Glucose 6-phosphate <=> D-Glucono-1,5-lactone 6-phosphate. Reaction R02736 or R10907. No gene is listed for this step.
Step 2: D-Glucono-1,5-lactone 6-phosphate <=> 6-Phospho-D-gluconate. D-Glucono-1,5-lactone 6-phosphate + H2O <=> 6-Phospho-D-gluconate (R02035, EC 3.1.1.31). Catalysed by 6-phosphogluconolactonase: FFWV33_16945, FFWV33_18450.
Step 3: 6-Phospho-D-gluconate <=> D-Ribulose 5-phosphate. Reaction R01528 or R10221. No gene is listed for this step.
Step 4: D-Ribulose 5-phosphate <=> D-Xylulose 5-phosphate. Reaction R01529 (FFWV33_00945), as in step 4 of module M00007.
Step 5: From the product of step 3: D-Ribulose 5-phosphate <=> D-Ribose 5-phosphate. Reaction R01056 (FFWV33_04515), as in step 5 of module M00007.
Step 6: D-Ribose 5-phosphate + D-Xylulose 5-phosphate <=> Sedoheptulose 7-phosphate + D-Glyceraldehyde 3-phosphate. Reaction R01641 (FFWV33_10745, FFWV33_10750, FFWV33_17780, FFWV33_17785), as in step 3 of module M00007.
Step 7: Sedoheptulose 7-phosphate + D-Glyceraldehyde 3-phosphate <=> D-Erythrose 4-phosphate + D-Fructose 6-phosphate. Reaction R08575 (FFWV33_12560, FFWV33_17790), as in step 2 of module M00007.
Step 8: D-Erythrose 4-phosphate + D-Xylulose 5-phosphate <=> D-Fructose 6-phosphate + D-Glyceraldehyde 3-phosphate. Reaction R01067 (FFWV33_10745, FFWV33_10750, FFWV33_17780, FFWV33_17785), as in step 1 of module M00007.
Step 9: D-Fructose 6-phosphate <=> alpha-D-Glucose 6-phosphate. alpha-D-Glucose 6-phosphate <=> D-Fructose 6-phosphate (R13199, EC 5.3.1.9). Catalysed by glucose-6-phosphate isomerase: FFWV33_05410.
Step 10: alpha-D-Glucose 6-phosphate <=> beta-D-Glucose 6-phosphate (R02739, EC 5.3.1.9). Catalysed by glucose-6-phosphate isomerase: FFWV33_05410.

Reductive citrate cycle (Arnon-Buchanan cycle) (module M00173, partly present)
Step 1: Acetyl-CoA <=> Pyruvate. Reaction R01196 or R10866. No gene is listed for this step.
Step 2: Pyruvate <=> Phosphoenolpyruvate. Reaction R00199 or R00206. No gene is listed for this step.
Step 3: Phosphoenolpyruvate <=> Oxaloacetate. Reaction R00345 (FFWV33_14065), as in step 1 of module M00168.
Step 4: Oxaloacetate <=> (S)-Malate. Reaction R00342 (FFWV33_11585), as in step 2 of module M00168.
Step 5: (S)-Malate <=> Fumarate. (S)-Malate <=> Fumarate + H2O (R01082, EC 4.2.1.2). Catalysed by fumarate hydratase, class I: FFWV33_03835; fumarate hydratase, class II: FFWV33_14310.
Step 6: Fumarate <=> Succinate. Quinone + Succinate <=> Hydroquinone + Fumarate (R02164, EC 1.3.5.1). Catalysed by succinate dehydrogenase flavoprotein subunit: sdhA (FFWV33_05685); succinate dehydrogenase iron-sulfur subunit: FFWV33_05690; succinate dehydrogenase cytochrome b subunit: FFWV33_05680.
Step 7: Succinate <=> Succinyl-CoA. ATP + Succinate + CoA <=> ADP + Orthophosphate + Succinyl-CoA (R00405, EC 6.2.1.5). Catalysed by succinyl-CoA synthetase alpha subunit: FFWV33_13770; succinyl-CoA synthetase beta subunit: FFWV33_11705.
Step 8: Succinyl-CoA <=> 2-Oxoglutarate. Reaction R01197. No gene is listed for this step.
Step 9: 2-Oxoglutarate <=> Isocitrate. Isocitrate + NADP+ <=> 2-Oxoglutarate + CO2 + NADPH + H+ (R00267, EC 1.1.1.42). Catalysed by isocitrate dehydrogenase: FFWV33_09255.
Step 10: Isocitrate <=> cis-Aconitate. Isocitrate <=> cis-Aconitate + H2O (R01900, EC 4.2.1.3). Catalysed by aconitate hydratase 2 / 2-methylisocitrate dehydratase: FFWV33_00105; aconitate hydratase A / 2-methylisocitrate dehydratase: FFWV33_00100.
Step 11: cis-Aconitate <=> Citrate. Citrate <=> cis-Aconitate + H2O (R01325, EC 4.2.1.3). Catalysed by aconitate hydratase 2 / 2-methylisocitrate dehydratase: FFWV33_00105; aconitate hydratase A / 2-methylisocitrate dehydratase: FFWV33_00100.
Step 12: Citrate <=> (3S)-Citryl-CoA. Reaction R01322. No gene is listed for this step.
Step 13: (3S)-Citryl-CoA <=> Oxaloacetate + Acetyl-CoA. Reaction R00354. No gene is listed for this step.

Methylcitrate cycle (module M00982, partly present)
Step 1: Oxaloacetate + Propanoyl-CoA <=> 2-Methylcitrate. Reaction R00931. No gene is listed for this step.
Step 2: 2-Methylcitrate <=> 2-Methyl-trans-aconitate. Reaction R11263. No gene is listed for this step.
Step 3: 2-Methyl-trans-aconitate <=> (Z)-But-2-ene-1,2,3-tricarboxylate. Reaction R11264. No gene is listed for this step.
Step 4: (Z)-But-2-ene-1,2,3-tricarboxylate <=> (2S,3R)-3-Hydroxybutane-1,2,3-tricarboxylate. (2S,3R)-3-Hydroxybutane-1,2,3-tricarboxylate <=> (Z)-But-2-ene-1,2,3-tricarboxylate + H2O (R04425, EC 4.2.1.99). Catalysed by aconitate hydratase 2 / 2-methylisocitrate dehydratase: FFWV33_00105; aconitate hydratase A / 2-methylisocitrate dehydratase: FFWV33_00100.
Step 5: (2S,3R)-3-Hydroxybutane-1,2,3-tricarboxylate <=> Succinate. Reaction R00409. No gene is listed for this step.
Step 6: Succinate <=> Fumarate. Reaction R02164 (sdhA, FFWV33_05690, FFWV33_05680), as in step 6 of module M00173.
Step 7: Fumarate <=> (S)-Malate. Reaction R01082 (FFWV33_03835, FFWV33_14310), as in step 5 of module M00173.
Step 8: (S)-Malate <=> Oxaloacetate. Reaction R00342 (FFWV33_11585), as in step 2 of module M00168. Alternatively: (S)-Malate + Quinone <=> Oxaloacetate + Hydroquinone (R00361, EC 1.1.5.4). Catalysed by malate dehydrogenase (quinone): FFWV33_18935.

Assimilatory sulfate reduction, sulfate => H2S (module M00176, partly present)
Step 1: Sulfate <=> Adenylyl sulfate. ATP + Sulfate <=> Diphosphate + Adenylyl sulfate (R00529, EC 2.7.7.4). Catalysed by sulfate adenylyltransferase subunit 1: FFWV33_06840; sulfate adenylyltransferase subunit 2: FFWV33_06835.
Step 2: Adenylyl sulfate <=> 3'-Phosphoadenylyl sulfate. Reaction R00509. No gene is listed for this step.
Step 3: 3'-Phosphoadenylyl sulfate <=> Sulfite. Thioredoxin + 3'-Phosphoadenylyl sulfate <=> Thioredoxin disulfide + Sulfite + Adenosine 3',5'-bisphosphate (R02021, EC 1.8.4.8). Catalysed by phosphoadenosine phosphosulfate reductase: FFWV33_06830.
Step 4: Sulfite <=> Hydrogen sulfide. Hydrogen sulfide + 6 Oxidized ferredoxin + 3 H2O <=> Sulfite + 6 Reduced ferredoxin + 6 H+ (R00859, EC 1.8.7.1). Catalysed by sulfite reductase (ferredoxin): FFWV33_06845.

Assimilatory nitrate reduction, nitrate => ammonia (module M00531, partly present)
Step 1: Nitrate <=> Nitrite. Nitrite + H2O + 2 Oxidized ferredoxin <=> Nitrate + 2 Reduced ferredoxin (R00791, EC 1.7.7.2). Catalysed by ferredoxin-nitrate reductase: FFWV33_10215.
Step 2: Nitrite <=> Ammonia. Ammonia + 3 NAD+ + 2 H2O <=> Nitrite + 3 NADH + 3 H+ (R00787, EC 1.7.1.15). Catalysed by nitrite reductase (NADH) large subunit: FFWV33_10315; nitrite reductase (NADH) small subunit: FFWV33_10310.

Further reactions
* Acetyl-CoA <=> Malonyl-CoA. ATP + Acetyl-CoA + HCO3- <=> ADP + Orthophosphate + Malonyl-CoA (R00742, EC 6.4.1.2). Catalysed by acetyl-CoA carboxylase, biotin carboxylase subunit: FFWV33_05775; acetyl-CoA carboxylase carboxyl transferase subunit alpha: FFWV33_10815; acetyl-CoA carboxylase carboxyl transferase subunit beta: FFWV33_06620; acetyl-CoA carboxylase biotin carboxyl carrier protein: FFWV33_05780.
* (S)-Methylmalonyl-CoA <=> (R)-Methylmalonyl-CoA. (R)-Methylmalonyl-CoA <=> (S)-Methylmalonyl-CoA (R02765, EC 5.1.99.1). Catalysed by methylmalonyl-CoA/ethylmalonyl-CoA epimerase: FFWV33_05820.
* (R)-Methylmalonyl-CoA <=> Succinyl-CoA (R00833, EC 5.4.99.2). Catalysed by methylmalonyl-CoA mutase: FFWV33_00070, FFWV33_00080.
* (S)-3-Hydroxybutanoyl-CoA <=> Acetoacetyl-CoA. (S)-3-Hydroxybutanoyl-CoA + NAD+ <=> Acetoacetyl-CoA + NADH + H+ (R01975, EC 1.1.1.35). Catalysed by 3-hydroxyacyl-CoA dehydrogenase: FFWV33_17545; 3-hydroxyacyl-CoA dehydrogenase: FFWV33_09955.
* Acetoacetyl-CoA <=> Acetyl-CoA. 2 Acetyl-CoA <=> CoA + Acetoacetyl-CoA (R00238, EC 2.3.1.16, 2.3.1.9). Catalysed by acetyl-CoA C-acetyltransferase: FFWV33_16150; acetyl-CoA acyltransferase: FFWV33_09950.
* Catechol <=> 2-Hydroxymuconate semialdehyde. Catechol + Oxygen <=> 2-Hydroxymuconate semialdehyde (R00816, EC 1.13.11.2). Catalysed by catechol 2,3-dioxygenase: FFWV33_15720.
* 4-Methylcatechol <=> 2-Hydroxy-5-methyl-cis,cis-muconic semialdehyde. 4-Methylcatechol + Oxygen <=> 2-Hydroxy-5-methyl-cis,cis-muconic semialdehyde (R05295, EC 1.13.11.2). Catalysed by catechol 2,3-dioxygenase: FFWV33_15720.
* (2S)-Ethylmalonyl-CoA <=> (2R)-Ethylmalonyl-CoA (R09979, EC 5.1.99.1). Catalysed by methylmalonyl-CoA/ethylmalonyl-CoA epimerase: FFWV33_05820.
* Oxaloacetate + Acetyl-CoA <=> Citrate. Citrate + CoA <=> Acetyl-CoA + H2O + Oxaloacetate (R00351, EC 2.3.3.1). Catalysed by citrate synthase: FFWV33_07630.
* Isocitrate <=> Oxalosuccinate. Isocitrate + NADP+ <=> Oxalosuccinate + NADPH + H+ (R01899, EC 1.1.1.42). Catalysed by isocitrate dehydrogenase: FFWV33_09255.
* Oxalosuccinate <=> 2-Oxoglutarate. Oxalosuccinate <=> 2-Oxoglutarate + CO2 (R00268, EC 1.1.1.42). Catalysed by isocitrate dehydrogenase: FFWV33_09255.
* 2-Oxoglutarate <=> L-Glutamate. L-Glutamate + NADP+ + H2O <=> 2-Oxoglutarate + Ammonia + NADPH + H+ (R00248, EC 1.4.1.13, 1.4.1.4). Catalysed by glutamate dehydrogenase (NADP+): FFWV33_05325; glutamate synthase (NADPH) large chain: FFWV33_11700; glutamate synthase (NADPH) small chain: gltD (FFWV33_11695).
* 5-Oxopentanoate <=> Glutarate. 5-Oxopentanoate + NAD+ + H2O <=> Glutarate + NADH + H+ (R02401, EC 1.2.1.20). Catalysed by succinate-semialdehyde dehydrogenase / glutarate-semialdehyde dehydrogenase: FFWV33_05975, FFWV33_09680, FFWV33_17865.
* Glutaryl-CoA <=> Crotonoyl-CoA. Glutaryl-CoA + Electron-transferring flavoprotein <=> Crotonoyl-CoA + Reduced electron-transferring flavoprotein + CO2 (R02488, EC 1.3.8.6). Catalysed by glutaryl-CoA dehydrogenase: FFWV33_02680.
* L-2-Aminoadipate 6-semialdehyde <=> L-2-Aminoadipate (R13037). Catalysed by L-aminoadipate-semialdehyde dehydrogenase: FFWV33_05225.
* Glycine <=> L-Serine. 5,10-Methylenetetrahydrofolate + Glycine + H2O <=> Tetrahydrofolate + L-Serine (R00945, EC 2.1.2.1). Catalysed by glycine hydroxymethyltransferase: glyA (FFWV33_14320).
* D-Glycerate <=> 2-Phospho-D-glycerate. D-Glycerate + ATP <=> 2-Phospho-D-glycerate + ADP (R08572, EC 2.7.1.165). Catalysed by glycerate 2-kinase: FFWV33_05305.
* 2-Phospho-D-glycerate <=> Phosphoenolpyruvate. 2-Phospho-D-glycerate <=> Phosphoenolpyruvate + H2O (R00658, EC 4.2.1.11). Catalysed by enolase 1/2/3: FFWV33_07625.
* trans-Cinnamate <=> cis-3-(3-Carboxyethenyl)-3,5-cyclohexadiene-1,2-diol. trans-Cinnamate + Oxygen + NADH + H+ <=> cis-3-(3-Carboxyethenyl)-3,5-cyclohexadiene-1,2-diol + NAD+ (R06783, EC 1.14.12.19). Catalysed by 3-phenylpropionate/trans-cinnamate dioxygenase ferredoxin reductase component: FFWV33_14990.
* Phenylacetyl-CoA <=> 2-(1,2-Epoxy-1,2-dihydrophenyl)acetyl-CoA. Phenylacetyl-CoA + Oxygen + NADPH + H+ <=> 2-(1,2-Epoxy-1,2-dihydrophenyl)acetyl-CoA + H2O + NADP+ (R09838, EC 1.14.13.149). Catalysed by ring-1,2-phenylacetyl-CoA epoxidase subunit PaaE: FFWV33_04340.
* (3S)-3-Hydroxyadipyl-CoA <=> 3-Oxoadipyl-CoA. (3S)-3-Hydroxyadipyl-CoA + NAD+ <=> 3-Oxoadipyl-CoA + NADH + H+ (R06941, EC 1.1.1.157, 1.1.1.35). Catalysed by 3-hydroxyacyl-CoA dehydrogenase: FFWV33_17545; 3-hydroxybutyryl-CoA dehydrogenase: FFWV33_12725.
* 3-Oxoadipyl-CoA <=> Succinyl-CoA. Succinyl-CoA + Acetyl-CoA <=> CoA + 3-Oxoadipyl-CoA (R00829, EC 2.3.1.16). Catalysed by acetyl-CoA acyltransferase: FFWV33_09950.
* Acetate <=> Acetyl-CoA. ATP + Acetate + CoA <=> AMP + Diphosphate + Acetyl-CoA (R00235, EC 6.2.1.1). Catalysed by acetyl-CoA synthetase: FFWV33_13380.
* 10-Formyltetrahydrofolate <=> 5,10-Methenyltetrahydrofolate. 5,10-Methenyltetrahydrofolate + H2O <=> 10-Formyltetrahydrofolate + H+ (R01655, EC 3.5.4.9). Catalysed by methylenetetrahydrofolate dehydrogenase (NADP+) / methenyltetrahydrofolate cyclohydrolase: FFWV33_08275.
* 5,10-Methenyltetrahydrofolate <=> 5,10-Methylenetetrahydrofolate. 5,10-Methylenetetrahydrofolate + NADP+ <=> 5,10-Methenyltetrahydrofolate + NADPH (R01220, EC 1.5.1.5). Catalysed by methylenetetrahydrofolate dehydrogenase (NADP+) / methenyltetrahydrofolate cyclohydrolase: FFWV33_08275.
* 5,10-Methylenetetrahydrofolate <=> 5-Methyltetrahydrofolate. 5-Methyltetrahydrofolate + NAD+ <=> 5,10-Methylenetetrahydrofolate + NADH + H+ (R07168, EC 1.5.1.54). Catalysed by methylenetetrahydrofolate reductase (NADH): FFWV33_06890.
* (2R)-3-Sulfolactate <=> 3-Sulfopyruvate. (2R)-3-Sulfolactate + NAD+ <=> 3-Sulfopyruvate + NADH + H+ (R07136, EC 1.1.1.37). Catalysed by malate dehydrogenase: FFWV33_11585.
* L-Aspartate <=> 4-Phospho-L-aspartate. ATP + L-Aspartate <=> ADP + 4-Phospho-L-aspartate (R00480, EC 2.7.2.4). Catalysed by aspartate kinase: FFWV33_06160; bifunctional aspartokinase / homoserine dehydrogenase 1: FFWV33_06800, FFWV33_17365.
* 4-Phospho-L-aspartate <=> L-Aspartate 4-semialdehyde. L-Aspartate 4-semialdehyde + Orthophosphate + NADP+ <=> 4-Phospho-L-aspartate + NADPH + H+ (R02291, EC 1.2.1.11). Catalysed by aspartate-semialdehyde dehydrogenase: FFWV33_02810.
* D-Fructose 6-phosphate <=> D-Fructose 1,6-bisphosphate. ATP + D-Fructose 6-phosphate <=> ADP + D-Fructose 1,6-bisphosphate (R00756, EC 2.7.1.11). Catalysed by 6-phosphofructokinase 1: FFWV33_12375; 6-phosphofructokinase 2: FFWV33_05565.
* Oxaloacetate <=> Phosphoenolpyruvate. ATP + Oxaloacetate <=> ADP + Phosphoenolpyruvate + CO2 (R00341, EC 4.1.1.49). Catalysed by phosphoenolpyruvate carboxykinase (ATP): FFWV33_02355.
* (S)-Malate <=> Pyruvate + CO2. (S)-Malate + NADP+ <=> Pyruvate + CO2 + NADPH + H+ (R00216, EC 1.1.1.40). Catalysed by malate dehydrogenase (oxaloacetate-decarboxylating)(NADP+): FFWV33_01820.
* Acetaldehyde <=> Acetate. Acetaldehyde + NAD+ + H2O <=> Acetate + NADH + H+ (R00710, EC 1.2.1.3). Catalysed by aldehyde dehydrogenase (NAD+): FFWV33_04370.
* Acetaldehyde <=> Acetate. Acetaldehyde + NADP+ + H2O <=> Acetate + NADPH + H+ (R00711, EC 1.2.1.-). Catalysed by aldehyde dehydrogenase: FFWV33_18340.
* Glycolaldehyde <=> Glycolate. Glycolaldehyde + NAD+ + H2O <=> Glycolate + NADH + H+ (R01333, EC 1.2.1.21). Catalysed by lactaldehyde dehydrogenase / glycolaldehyde dehydrogenase: FFWV33_14385, FFWV33_14735.
* Fumarate + Acetoacetate <=> 4-Fumarylacetoacetate. Acetoacetate + Fumarate <=> 4-Fumarylacetoacetate + H2O (R01364, EC 3.7.1.2). Catalysed by fumarylacetoacetase: FFWV33_14325.
* Pyruvate <=> Phosphoenolpyruvate. ATP + Pyruvate <=> ADP + Phosphoenolpyruvate (R00200, EC 2.7.1.40). Catalysed by pyruvate kinase: FFWV33_05450.
